Alcanivorax-pacificus (paromita98/RECONSTRUCTION-OF-GENOME-SCALE-METABOLIC-MODEL): L-cysteine biosynthesis IX (Trichomonas vaginalis)
Organism: Isoalcanivorax pacificus
4 reactions and 3 genes.

- O-Acetyl-L-serine + H2S => Acetate + L-Cysteine in the cytosol. O3-acetyl-L-serine:hydrogen-sulfide 2-amino-2-carboxyethyltransferase (EC 2.5.1.47), encoded by NZ_CP004387_1_2812254_2811754.
- NAD + 3-Phosphoglycerate <=> H+ + NADH + 3-Phosphonooxypyruvate in the cytosol. 3-Phospho-D-glycerate:NAD+ 2-oxidoreductase (EC 1.1.1.95), encoded by NZ_CP004387_1_189541_188315.
- 2-Oxoglutarate + phosphoserine <=> L-Glutamate + 3-Phosphonooxypyruvate in the cytosol. 3-Phosphoserine:2-oxoglutarate aminotransferase (EC 2.6.1.52), encoded by NZ_CP004387_1_2385288_2384218.
- 2-Oxoglutarate + 4-(Phosphonooxy)-threonine <=> L-Glutamate + 2-Oxo-3-hydroxy-4-phosphobutanoate in the cytosol. O-Phospho-4-hydroxy-L-threonine:2-oxoglutarate aminotransferase (EC 2.6.1.52), encoded by NZ_CP004387_1_2385288_2384218.

Genes: NZ_CP004387_1_2812254_2811754, NZ_CP004387_1_189541_188315, NZ_CP004387_1_2385288_2384218